EMBL GEMs Campylobacter coli aerotolerant OR12: Alanine and Aspartate Metabolism
Organism: Campylobacter coli aerotolerant OR12
6 reactions and 5 genes.
The model file names no subsystems; reactions are grouped by the subsystem or pathway that their identifiers have in BiGG, VMH, KEGG or MetaCyc, so a group may be only a fragment of its pathway.

- L-Alanine ⇌ D-Alanine in the cytosol. Alanine racemase (EC 5.1.1.1), encoded by WP_002786429.1.
- 2-Oxoglutarate + L-Alanine ⇌ L-Glutamate + Pyruvate in the cytosol. L-alanine transaminase (EC 2.6.1.2), encoded by WP_002778622.1.
- 2-Oxoglutarate + L-Aspartate ⇌ L-Glutamate + Oxaloacetate in the cytosol. Aspartate transaminase (EC 2.6.1.1), encoded by FOC43_RS03865.
- L-Asparagine + H2O → L-Aspartate + Ammonium in the cytosol. L-asparaginase (EC 3.5.1.38), encoded by WP_072212039.1.
- L-Aspartate → Fumarate + Ammonium in the cytosol. L-aspartase (EC 4.3.1.1), encoded by aspA.
- L-Asparagine + H2O → L-Aspartate + Ammonium in the periplasm. L-asparaginase (EC 3.5.1.38), encoded by WP_072212039.1.